# Biosynthesis of secondary metabolites - Salinicoccus bachuensis (part 2 of 2)
KEGG pathway sbah01110
Organism: Salinicoccus bachuensis (Prokaryotes > Bacteria > Bacilli > Salinicoccus)
Derived from the reference map by orthology, which does not show that the pathway is active here.
Only part of this genome's gene assignments is listed here.

## Further reactions
- 15-cis-Phytoene <=> all-trans-Phytofluene. 15-cis-Phytoene + Acceptor <=> all-trans-Phytofluene + Reduced acceptor (R09692, EC 1.3.99.28, 1.3.99.29, 1.3.99.31). Catalysed by phytoene desaturase: RQP18_09805.
- all-trans-Phytofluene <=> all-trans-zeta-Carotene. all-trans-Phytofluene + Acceptor <=> all-trans-zeta-Carotene + Reduced acceptor (R04787, EC 1.3.99.28, 1.3.99.29, 1.3.99.31). Catalysed by phytoene desaturase: RQP18_09805.
- all-trans-zeta-Carotene <=> all-trans-Neurosporene. all-trans-zeta-Carotene + Reduced acceptor + Oxygen <=> all-trans-Neurosporene + 2 H2O + Acceptor (R04798, EC 1.3.99.26, 1.3.99.28, 1.3.99.31). Catalysed by phytoene desaturase: RQP18_09805.
- all-trans-Neurosporene <=> Lycopene. all-trans-Neurosporene + Reduced acceptor + Oxygen <=> Lycopene + Acceptor + 2 H2O (R04800, EC 1.3.99.26, 1.3.99.31). Catalysed by phytoene desaturase: RQP18_09805.
- Hydrogen peroxide <=> Oxygen. 2 Hydrogen peroxide <=> Oxygen + 2 H2O (R00009, EC 1.11.1.6). Catalysed by catalase: RQP18_10555.
- Glycine <=> L-Serine. 5,10-Methylenetetrahydrofolate + Glycine + H2O <=> Tetrahydrofolate + L-Serine (R00945, EC 2.1.2.1). Catalysed by glycine hydroxymethyltransferase: glyA (RQP18_10740).
- Glycine <=> Ammonia. Glycine + Tetrahydrofolate + NAD+ <=> 5,10-Methylenetetrahydrofolate + Ammonia + CO2 + NADH + H+ (R01221, EC 1.4.1.27). Catalysed by glycine cleavage system P protein (glycine dehydrogenase) subunit 1: gcvPA (RQP18_06640); dihydrolipoyl dehydrogenase: lpdA (RQP18_04480), lpdA (RQP18_06760); glycine cleavage system T protein (aminomethyltransferase): gcvT (RQP18_06635); glycine cleavage system H protein: gcvH (RQP18_02385).
- 2-Methoxy-6-all-trans-polyprenyl-1,4-benzoquinol <=> 5-Methoxy-2-methyl-3-(all-trans-polyprenyl)benzene-1,4-diol. S-Adenosyl-L-methionine + 2-Methoxy-6-all-trans-polyprenyl-1,4-benzoquinol <=> S-Adenosyl-L-homocysteine + 5-Methoxy-2-methyl-3-(all-trans-polyprenyl)benzene-1,4-diol (R09737, EC 2.1.1.201). Catalysed by demethylmenaquinone methyltransferase / 2-methoxy-6-polyprenyl-1,4-benzoquinol methylase: RQP18_06960.
- Indoleglycerol phosphate <=> Indole. Indoleglycerol phosphate <=> Indole + D-Glyceraldehyde 3-phosphate (R02340, EC 4.2.1.20). Catalysed by tryptophan synthase alpha chain: trpA (RQP18_02725).
- L-Methionine <=> S-Adenosyl-L-methionine. Orthophosphate + Diphosphate + S-Adenosyl-L-methionine <=> ATP + L-Methionine + H2O (R00177, EC 2.5.1.6). Catalysed by S-adenosylmethionine synthetase: metK (RQP18_08280).
- Chorismate <=> Anthranilate. Chorismate + Ammonia <=> Anthranilate + Pyruvate + H2O (R00985, EC 4.1.3.27). Catalysed by anthranilate synthase component I: trpE (RQP18_08600).
- Chorismate <=> Anthranilate. Chorismate + L-Glutamine <=> Anthranilate + Pyruvate + L-Glutamate (R00986, EC 4.1.3.27). Catalysed by anthranilate synthase component I: trpE.
- 1-(2-Carboxyphenylamino)-1-deoxy-D-ribulose 5-phosphate <=> Indoleglycerol phosphate. 1-(2-Carboxyphenylamino)-1-deoxy-D-ribulose 5-phosphate <=> Indoleglycerol phosphate + CO2 + H2O (R03508, EC 4.1.1.48). Catalysed by indole-3-glycerol phosphate synthase: trpC (RQP18_02710).
- Indoleglycerol phosphate <=> L-Tryptophan. L-Serine + Indoleglycerol phosphate <=> L-Tryptophan + D-Glyceraldehyde 3-phosphate + H2O (R02722, EC 4.2.1.20). Catalysed by tryptophan synthase alpha chain: trpA.
- Fe-coproporphyrin III <=> Heme. Fe-coproporphyrin III + 2 Hydrogen peroxide <=> Heme + 2 CO2 + 4 H2O (R11522, EC 1.3.98.5). Catalysed by hydrogen peroxide-dependent heme synthase: hemQ (RQP18_12350).
- trans,trans-Farnesyl diphosphate <=> di-trans,poly-cis-Undecaprenyl diphosphate. trans,trans-Farnesyl diphosphate + 8 Isopentenyl diphosphate <=> di-trans,poly-cis-Undecaprenyl diphosphate + 8 Diphosphate (R06447, EC 2.5.1.31). Catalysed by undecaprenyl diphosphate synthase: RQP18_05155.
- Acyl-carrier protein + Malonyl-CoA <=> Malonyl-[acyl-carrier protein]. Malonyl-CoA + Acyl-carrier protein <=> CoA + Malonyl-[acyl-carrier protein] (R01626, EC 2.3.1.39). Catalysed by [acyl-carrier-protein] S-malonyltransferase: fabD (RQP18_05005).
- Acetyl-CoA <=> Malonyl-CoA. ATP + Acetyl-CoA + HCO3- <=> ADP + Orthophosphate + Malonyl-CoA (R00742, EC 6.4.1.2). Catalysed by acetyl-CoA carboxylase, biotin carboxylase subunit: accC (RQP18_06690), accC (RQP18_09465); acetyl-CoA carboxylase carboxyl transferase subunit beta: accD (RQP18_07760).
- Acetate <=> Acetyl-CoA. ATP + Acetate + CoA <=> AMP + Diphosphate + Acetyl-CoA (R00235, EC 6.2.1.1). Catalysed by acetyl-CoA synthetase: acsA (RQP18_08090), acsA (RQP18_09030).
- Malonyl-CoA <=> Dodecanoyl-[acyl-carrier protein]. Malonyl-CoA + Acetyl-CoA <=> Dodecanoyl-[acyl-carrier protein] (R11671). Catalysed by 3-oxoacyl-[acyl-carrier protein] reductase: RQP18_05260; enoyl-[acyl-carrier protein] reductase I: fabI (RQP18_03000); [acyl-carrier-protein] S-malonyltransferase: fabD.
- L-Phenylalanine <=> Phenylpyruvate. L-Phenylalanine + H2O + NAD+ <=> Phenylpyruvate + Ammonia + NADH + H+ (R00688, EC 1.4.1.20). Catalysed by phenylalanine dehydrogenase: RQP18_12135.
- Oxaloacetate <=> Phosphoenolpyruvate. ATP + Oxaloacetate <=> ADP + Phosphoenolpyruvate + CO2 (R00341, EC 4.1.1.49). Catalysed by phosphoenolpyruvate carboxykinase (ATP): pckA (RQP18_08285).
- Phosphoenolpyruvate + Glycerone <=> Pyruvate + Glycerone phosphate (R01012, EC 2.7.1.121). Catalysed by phosphoenolpyruvate---glycerone phosphotransferase subunit DhaK: dhaK (RQP18_00420).
- Pyruvate <=> Acetyl-CoA. Pyruvate + CoA + NAD+ <=> Acetyl-CoA + CO2 + NADH + H+ (R00209, EC 1.2.1.104). Catalysed by pyruvate dehydrogenase E1 component subunit alpha: pdhA (RQP18_04465), pdhA (RQP18_12140); pyruvate dehydrogenase E1 component subunit beta: RQP18_04470; dihydrolipoyl dehydrogenase: lpdA.
- L-Tyrosine <=> 3-(4-Hydroxyphenyl)pyruvate. L-Tyrosine + H2O + NAD+ <=> 3-(4-Hydroxyphenyl)pyruvate + Ammonia + NADH + H+ (R09830, EC 1.4.1.20). Catalysed by phenylalanine dehydrogenase: RQP18_12135.
- Dimethylallyl diphosphate <=> tRNA containing 6-isopentenyladenosine. Dimethylallyl diphosphate + tRNA adenine <=> Diphosphate + tRNA containing 6-isopentenyladenosine (R01122, EC 2.5.1.75). Catalysed by tRNA dimethylallyltransferase: miaA (RQP18_05360).
- Menaquinone <=> Menaquinol. Menaquinone + H+ + NADH <=> Menaquinol + NAD+ (R02964, EC 1.6.5.2). Catalysed by NAD(P)H dehydrogenase (quinone): wrbA (RQP18_01265).
- Phylloquinol <=> Phylloquinone. Phylloquinone + NADH + H+ <=> Phylloquinol + NAD+ (R03816, EC 1.6.5.2). Catalysed by NAD(P)H dehydrogenase (quinone): wrbA.
- 2-Oxoglutarate <=> Succinyl-CoA. 2-Oxoglutarate + CoA + NAD+ <=> Succinyl-CoA + CO2 + NADH + H+ (R08549, EC 1.2.1.105). Catalysed by dihydrolipoyl dehydrogenase: lpdA; 2-oxoglutarate dehydrogenase E2 component (dihydrolipoamide succinyltransferase): odhB (RQP18_07225).
- L-Glutamate <=> 2-Oxoglutarate. 2 L-Glutamate + NADP+ <=> L-Glutamine + 2-Oxoglutarate + NADPH + H+ (R00114, EC 1.4.1.13). Catalysed by glutamate synthase (NADPH) large chain: gltB (RQP18_11180).
- L-Glutamate <=> L-Glutamyl 5-phosphate. ATP + L-Glutamate <=> ADP + L-Glutamyl 5-phosphate (R00239, EC 2.7.2.11). Catalysed by glutamate 5-kinase: proB (RQP18_10415).
- Uroporphyrinogen I <=> Coproporphyrinogen I. Uroporphyrinogen I <=> Coproporphyrinogen I + 4 CO2 (R04972, EC 4.1.1.37). Catalysed by uroporphyrinogen decarboxylase: hemE.
- Coproporphyrinogen III <=> Coproporphyrin III. Coproporphyrinogen III + 3 Oxygen <=> Coproporphyrin III + 3 Hydrogen peroxide (R04178, EC 1.3.3.15). Catalysed by protoporphyrinogen/coproporphyrinogen III oxidase: hemY.
- Heme <=> Heme O. Heme + H2O + trans,trans-Farnesyl diphosphate <=> Heme O + Diphosphate (R07411, EC 2.5.1.141). Catalysed by heme o synthase: cyoE (RQP18_02445), cyoE (RQP18_04605).
- 3-Phospho-D-glycerate <=> 3-Phospho-D-glyceroyl phosphate. ATP + 3-Phospho-D-glycerate <=> ADP + 3-Phospho-D-glyceroyl phosphate (R01512, EC 2.7.2.3). Catalysed by phosphoglycerate kinase: pgk (RQP18_02265).
- 3-Phospho-D-glycerate <=> 3-Phosphonooxypyruvate. 3-Phospho-D-glycerate + NAD+ <=> 3-Phosphonooxypyruvate + NADH + H+ (R01513, EC 1.1.1.95). Catalysed by D-3-phosphoglycerate dehydrogenase / 2-oxoglutarate reductase: serA (RQP18_00805).
- L-Cystathionine <=> L-Homocysteine. L-Cystathionine + H2O <=> L-Homocysteine + Ammonia + Pyruvate (R01286, EC 4.4.1.13). Catalysed by cysteine-S-conjugate beta-lyase: RQP18_05430; cysteine-S-conjugate beta-lyase: RQP18_02700, RQP18_08165, RQP18_11810.
- 2-(2'-Methylthio)ethylmalic acid <=> 3-(2'-Methylthio)ethylmalic acid (R08620, EC 4.2.1.170). Catalysed by 3-isopropylmalate/(R)-2-methylmalate dehydratase large subunit: leuC.
- 2-Phospho-D-glycerate <=> Phosphoenolpyruvate. 2-Phospho-D-glycerate <=> Phosphoenolpyruvate + H2O (R00658, EC 4.2.1.11). Catalysed by enolase 1/2/3: eno (RQP18_02280).
- 2-Phospho-D-glycerate <=> 3-Phospho-D-glycerate (R01518, EC 5.4.2.12). Catalysed by 2,3-bisphosphoglycerate-independent phosphoglycerate mutase: gpmI (RQP18_02275).
- Ammonia <=> L-Glutamine. L-Glutamine + H2O <=> L-Glutamate + Ammonia (R00256, EC 3.5.1.2, 6.3.5.5). Catalysed by carbamoyl-phosphate synthase small subunit: carA; phosphoribosylformylglycinamidine synthase subunit PurQ / glutaminase: purQ (RQP18_04350).
- L-Proline <=> (S)-1-Pyrroline-5-carboxylate. L-Proline + NAD+ <=> (S)-1-Pyrroline-5-carboxylate + NADH + H+ (R01248, EC 1.5.1.2). Catalysed by pyrroline-5-carboxylate reductase: proC (RQP18_00535), proC (RQP18_01385).
- L-Proline <=> (S)-1-Pyrroline-5-carboxylate. L-Proline + NADP+ <=> (S)-1-Pyrroline-5-carboxylate + NADPH + H+ (R01251, EC 1.5.1.2). Catalysed by pyrroline-5-carboxylate reductase: proC.
- ATP + Glycerol <=> ADP + sn-Glycerol 3-phosphate (R00847, EC 2.7.1.30). Catalysed by glycerol kinase: glpK (RQP18_02845).
- ADP <=> ATP. ATP + NDP <=> ADP + Nucleoside triphosphate (R00331, EC 2.7.4.6). Catalysed by nucleoside-diphosphate kinase: ndk (RQP18_06970).
- sn-Glycerol 3-phosphate <=> 1-Acyl-sn-glycerol 3-phosphate. Acyl phosphate + sn-Glycerol 3-phosphate <=> 1-Acyl-sn-glycerol 3-phosphate + Orthophosphate (R12241, EC 2.3.1.275). Catalysed by acyl phosphate:glycerol-3-phosphate acyltransferase: plsY (RQP18_07410).
- D-Ribulose 5-phosphate <=> D-Xylulose 5-phosphate (R01529, EC 5.1.3.1). Catalysed by ribulose-phosphate 3-epimerase: rpe (RQP18_04945).
- 2-Polyprenyl-6-methoxy-1,4-benzoquinone <=> 2-Polyprenyl-3-methyl-6-methoxy-1,4-benzoquinone. 2-Polyprenyl-6-methoxy-1,4-benzoquinone + S-Adenosyl-L-methionine <=> 2-Polyprenyl-3-methyl-6-methoxy-1,4-benzoquinone + S-Adenosyl-L-homocysteine (R08774). Catalysed by demethylmenaquinone methyltransferase / 2-methoxy-6-polyprenyl-1,4-benzoquinol methylase: RQP18_06960.
- D-Fructose 6-phosphate <=> D-Fructose 1,6-bisphosphate. ATP + D-Fructose 6-phosphate <=> ADP + D-Fructose 1,6-bisphosphate (R00756, EC 2.7.1.11). Catalysed by 6-phosphofructokinase 1: pfkA (RQP18_07750).
- D-Glyceraldehyde 3-phosphate <=> Glycerone phosphate (R01015, EC 5.3.1.1). Catalysed by triosephosphate isomerase (TIM): tpiA (RQP18_02270).
- D-Glyceraldehyde 3-phosphate <=> 3-Phospho-D-glyceroyl phosphate. D-Glyceraldehyde 3-phosphate + Orthophosphate + NAD+ <=> 3-Phospho-D-glyceroyl phosphate + NADH + H+ (R01061, EC 1.2.1.12). Catalysed by glyceraldehyde 3-phosphate dehydrogenase (phosphorylating): gap (RQP18_02260).
- D-Ribose 5-phosphate <=> D-Ribulose 5-phosphate (R01056, EC 5.3.1.6). Catalysed by ribose 5-phosphate isomerase A: rpiA (RQP18_10370); ribose 5-phosphate isomerase B: rpiB (RQP18_03600), rpiB (RQP18_10750).
- D-Glyceraldehyde 3-phosphate + Sedoheptulose 7-phosphate <=> D-Erythrose 4-phosphate + D-Fructose 6-phosphate. Sedoheptulose 7-phosphate + D-Glyceraldehyde 3-phosphate <=> D-Erythrose 4-phosphate + D-Fructose 6-phosphate (R08575, EC 2.2.1.2). Catalysed by transaldolase: fsa (RQP18_10790).
- D-Fructose 6-phosphate <=> D-Fructose 1,6-bisphosphate. D-Fructose 1,6-bisphosphate + H2O <=> D-Fructose 6-phosphate + Orthophosphate (R00762, EC 3.1.3.11). Catalysed by fructose-1,6-bisphosphatase II: glpX (RQP18_03605).
- 2-Oxoadipate <=> Glutaryl-CoA. 2-Oxoadipate + CoA + NAD+ <=> Glutaryl-CoA + CO2 + NADH + H+ (R01933, EC 1.2.1.-). Catalysed by dihydrolipoyl dehydrogenase: lpdA; 2-oxoglutarate dehydrogenase E2 component (dihydrolipoamide succinyltransferase): odhB.
- Indole <=> L-Tryptophan. L-Serine + Indole <=> L-Tryptophan + H2O (R00674, EC 4.2.1.20). Catalysed by tryptophan synthase alpha chain: trpA.
- 2,3,4,5-Tetrahydrodipicolinate <=> N-Acetyl-L-2-amino-6-oxopimelate. 2,3,4,5-Tetrahydrodipicolinate + Acetyl-CoA + H2O <=> N-Acetyl-L-2-amino-6-oxopimelate + CoA (R04364, EC 2.3.1.89). Catalysed by tetrahydrodipicolinate N-acetyltransferase: dapD (RQP18_07290).
- L-Arginine <=> Urea + L-Ornithine. L-Arginine + H2O <=> L-Ornithine + Urea (R00551, EC 3.5.3.1). Catalysed by arginase: rocF (RQP18_01465).
- Agmatine <=> Putrescine. Agmatine + H2O <=> Putrescine + Urea (R01157, EC 3.5.3.11). Catalysed by agmatinase: RQP18_10860.
- Isocitrate <=> Oxalosuccinate. Isocitrate + NADP+ <=> Oxalosuccinate + NADPH + H+ (R01899, EC 1.1.1.42). Catalysed by isocitrate dehydrogenase: icd (RQP18_07720).
- Oxalosuccinate <=> 2-Oxoglutarate. Oxalosuccinate <=> 2-Oxoglutarate + CO2 (R00268, EC 1.1.1.42). Catalysed by isocitrate dehydrogenase: icd.
- (S)-Malate <=> Fumarate. (S)-Malate <=> Fumarate + H2O (R01082, EC 4.2.1.2). Catalysed by fumarate hydratase, class II: fumC (RQP18_08615).
- beta-D-Glucose 6-phosphate <=> D-Glucono-1,5-lactone 6-phosphate. beta-D-Glucose 6-phosphate + NADP+ <=> D-Glucono-1,5-lactone 6-phosphate + NADPH + H+ (R02736, EC 1.1.1.363, 1.1.1.49). Catalysed by glucose-6-phosphate 1-dehydrogenase: zwf (RQP18_06805).
- 6-Phospho-D-gluconate <=> D-Ribulose 5-phosphate. 6-Phospho-D-gluconate + NADP+ <=> D-Ribulose 5-phosphate + CO2 + NADPH + H+ (R01528, EC 1.1.1.44). Catalysed by 6-phosphogluconate dehydrogenase: gndA (RQP18_06795).
- 6-Phospho-D-gluconate <=> D-Ribulose 5-phosphate. 6-Phospho-D-gluconate + NAD+ <=> D-Ribulose 5-phosphate + CO2 + NADH + H+ (R10221, EC 1.1.1.343). Catalysed by 6-phosphogluconate dehydrogenase: gndA.
- beta-D-Glucose 6-phosphate <=> D-Glucono-1,5-lactone 6-phosphate. beta-D-Glucose 6-phosphate + NAD+ <=> D-Glucono-1,5-lactone 6-phosphate + NADH + H+ (R10907, EC 1.1.1.363). Catalysed by glucose-6-phosphate 1-dehydrogenase: zwf.
- D-Gluconic acid <=> 6-Phospho-D-gluconate. ATP + D-Gluconic acid <=> ADP + 6-Phospho-D-gluconate (R01737, EC 2.7.1.12). Catalysed by gluconokinase: gntK (RQP18_11980).
- Starch <=> D-Glucose 1-phosphate. Starch + Orthophosphate <=> Amylose + D-Glucose 1-phosphate (R02111, EC 2.4.1.1). Catalysed by 4-alpha-glucanotransferase: malQ (RQP18_01305); pullulanase: pulA (RQP18_04845).
- L-Homoserine <=> O-Succinyl-L-homoserine. Succinyl-CoA + L-Homoserine <=> CoA + O-Succinyl-L-homoserine (R01777, EC 2.3.1.46). Catalysed by homoserine O-succinyltransferase/O-acetyltransferase: metA (RQP18_00640).
- Succinate <=> Succinyl-CoA. ATP + Succinate + CoA <=> ADP + Orthophosphate + Succinyl-CoA (R00405, EC 6.2.1.5). Catalysed by succinyl-CoA synthetase alpha subunit: sucD (RQP18_05100); succinyl-CoA synthetase beta subunit: sucC (RQP18_05095).
- Succinate <=> Fumarate. Quinone + Succinate <=> Hydroquinone + Fumarate (R02164, EC 1.3.5.1). Catalysed by succinate dehydrogenase flavoprotein subunit: sdhA (RQP18_07580); succinate dehydrogenase iron-sulfur subunit: sdhB (RQP18_07575).
- Fe-coproporphyrin III <=> Coproporphyrin III. Fe-coproporphyrin III + 2 H+ <=> Coproporphyrin III + Fe2+ (R11329, EC 4.99.1.9). Catalysed by protoporphyrin/coproporphyrin ferrochelatase: hemH.
- IMP <=> 1-(5'-Phosphoribosyl)-5-formamido-4-imidazolecarboxamide. IMP + H2O <=> 1-(5'-Phosphoribosyl)-5-formamido-4-imidazolecarboxamide (R01127, EC 3.5.4.10). Catalysed by phosphoribosylaminoimidazolecarboxamide formyltransferase / IMP cyclohydrolase: purH (RQP18_04375).
- IMP <=> Xanthosine 5'-phosphate. IMP + NAD+ + H2O <=> Xanthosine 5'-phosphate + NADH + H+ (R01130, EC 1.1.1.205). Catalysed by IMP dehydrogenase: guaB (RQP18_13050).
- Xanthosine 5'-phosphate <=> Xanthine. Xanthosine 5'-phosphate + Diphosphate <=> Xanthine + 5-Phospho-alpha-D-ribose 1-diphosphate (R02142, EC 2.4.2.22, 2.4.2.8). Catalysed by hypoxanthine phosphoribosyltransferase: hpt (RQP18_12805); xanthine phosphoribosyltransferase: RQP18_05415.
- Xanthosine <=> Xanthine. Xanthosine + Orthophosphate <=> Xanthine + alpha-D-Ribose 1-phosphate (R02297, EC 2.4.2.1). Catalysed by purine-nucleoside phosphorylase: deoD (RQP18_07190).
- Ethanol <=> Acetaldehyde. Ethanol + NAD+ <=> Acetaldehyde + NADH + H+ (R00754, EC 1.1.1.1). Catalysed by S-(hydroxymethyl)glutathione dehydrogenase / alcohol dehydrogenase: RQP18_07805.
- 5-Phosphoribosylamine <=> 5-Phospho-alpha-D-ribose 1-diphosphate. 5-Phosphoribosylamine + Diphosphate + L-Glutamate <=> L-Glutamine + 5-Phospho-alpha-D-ribose 1-diphosphate + H2O (R01072, EC 2.4.2.14). Catalysed by amidophosphoribosyltransferase: purF (RQP18_04360).
- alpha-D-Glucose <=> beta-D-Glucose (R01602, EC 5.1.3.3). Catalysed by aldose 1-epimerase: RQP18_11645.
- Apo-[acyl-carrier protein] <=> Acyl-carrier protein. CoA + Apo-[acyl-carrier protein] <=> Adenosine 3',5'-bisphosphate + Acyl-carrier protein (R01625, EC 2.7.8.7). Catalysed by holo-[acyl-carrier protein] synthase: acpS (RQP18_10595).
- Bilirubin beta-diglucuronide <=> D-Urobilinogen. Bilirubin beta-diglucuronide + 2 H2O + 3 Reduced acceptor <=> D-Urobilinogen + 2 D-Glucuronate + 3 Acceptor (R04979, EC 3.2.1.31). Catalysed by beta-glucuronidase: uidA (RQP18_09000).
- 5-Phosphoribosylamine <=> 5'-Phosphoribosylglycinamide. ATP + 5-Phosphoribosylamine + Glycine <=> ADP + Orthophosphate + 5'-Phosphoribosylglycinamide (R04144, EC 6.3.4.13). Catalysed by phosphoribosylamine---glycine ligase: purD (RQP18_04380).
- 5'-Phosphoribosylglycinamide <=> 5'-Phosphoribosyl-N-formylglycinamide. 10-Formyltetrahydrofolate + 5'-Phosphoribosylglycinamide <=> Tetrahydrofolate + 5'-Phosphoribosyl-N-formylglycinamide (R04325, EC 2.1.2.2). Catalysed by phosphoribosylglycinamide formyltransferase 1: purN (RQP18_04370).
- 5'-Phosphoribosyl-N-formylglycinamide <=> 2-(Formamido)-N1-(5'-phosphoribosyl)acetamidine. ATP + 5'-Phosphoribosyl-N-formylglycinamide + L-Glutamine + H2O <=> ADP + Orthophosphate + 2-(Formamido)-N1-(5'-phosphoribosyl)acetamidine + L-Glutamate (R04463, EC 6.3.5.3). Catalysed by phosphoribosylformylglycinamidine synthase subunit PurS: purS (RQP18_04345); phosphoribosylformylglycinamidine synthase subunit PurQ / glutaminase: purQ; phosphoribosylformylglycinamidine synthase subunit PurL: purL (RQP18_04355).
- 2-(Formamido)-N1-(5'-phosphoribosyl)acetamidine <=> Aminoimidazole ribotide. ATP + 2-(Formamido)-N1-(5'-phosphoribosyl)acetamidine <=> ADP + Orthophosphate + Aminoimidazole ribotide (R04208, EC 6.3.3.1). Catalysed by phosphoribosylformylglycinamidine cyclo-ligase: purM (RQP18_04365).
- Aminoimidazole ribotide <=> 5-Carboxyamino-1-(5-phospho-D-ribosyl)imidazole. ATP + Aminoimidazole ribotide + HCO3- <=> ADP + Orthophosphate + 5-Carboxyamino-1-(5-phospho-D-ribosyl)imidazole (R07404, EC 6.3.4.18). Catalysed by 5-(carboxyamino)imidazole ribonucleotide synthase: purK (RQP18_04335).
- 5-Carboxyamino-1-(5-phospho-D-ribosyl)imidazole <=> 1-(5-Phospho-D-ribosyl)-5-amino-4-imidazolecarboxylate (R07405, EC 5.4.99.18). Catalysed by 5-(carboxyamino)imidazole ribonucleotide mutase: purE (RQP18_04330).
- 1-(5-Phospho-D-ribosyl)-5-amino-4-imidazolecarboxylate <=> 1-(5'-Phosphoribosyl)-5-amino-4-(N-succinocarboxamide)-imidazole. ATP + 1-(5-Phospho-D-ribosyl)-5-amino-4-imidazolecarboxylate + L-Aspartate <=> ADP + Orthophosphate + 1-(5'-Phosphoribosyl)-5-amino-4-(N-succinocarboxamide)-imidazole (R04591, EC 6.3.2.6). Catalysed by phosphoribosylaminoimidazole-succinocarboxamide synthase: purC (RQP18_04340).
- 1-(5'-Phosphoribosyl)-5-amino-4-(N-succinocarboxamide)-imidazole <=> 1-(5'-Phosphoribosyl)-5-amino-4-imidazolecarboxamide. 1-(5'-Phosphoribosyl)-5-amino-4-(N-succinocarboxamide)-imidazole <=> Fumarate + 1-(5'-Phosphoribosyl)-5-amino-4-imidazolecarboxamide (R04559, EC 4.3.2.2). Catalysed by adenylosuccinate lyase: purB (RQP18_09220).
- 1-(5'-Phosphoribosyl)-5-amino-4-imidazolecarboxamide <=> 1-(5'-Phosphoribosyl)-5-formamido-4-imidazolecarboxamide. 10-Formyltetrahydrofolate + 1-(5'-Phosphoribosyl)-5-amino-4-imidazolecarboxamide <=> Tetrahydrofolate + 1-(5'-Phosphoribosyl)-5-formamido-4-imidazolecarboxamide (R04560, EC 2.1.2.3). Catalysed by phosphoribosylaminoimidazolecarboxamide formyltransferase / IMP cyclohydrolase: purH.
- 2-Octaprenyl-6-methoxy-1,4-benzoquinone <=> 2-Octaprenyl-3-methyl-6-methoxy-1,4-benzoquinone. 2-Octaprenyl-6-methoxy-1,4-benzoquinone + S-Adenosyl-L-methionine <=> 2-Octaprenyl-3-methyl-6-methoxy-1,4-benzoquinone + S-Adenosyl-L-homocysteine (R04990). Catalysed by demethylmenaquinone methyltransferase / 2-methoxy-6-polyprenyl-1,4-benzoquinol methylase: RQP18_06960.
- Links Sinigrin and Sinigrin-6-phosphate. Sinigrin + Protein N(pi)-phospho-L-histidine <=> Sinigrin-6-phosphate + Protein histidine (R13791, EC 2.7.1.-). Catalysed by beta-glucoside PTS system EIICBA component: RQP18_10135.
- UDP-glucose <=> D-Glucose 1-phosphate. UTP + D-Glucose 1-phosphate <=> Diphosphate + UDP-glucose (R00289, EC 2.7.7.9). Catalysed by UTP--glucose-1-phosphate uridylyltransferase: galU (RQP18_03070).
- Sucrose <=> D-Fructose. Sucrose + H2O <=> D-Fructose + D-Glucose (R00801, EC 3.2.1.20, 3.2.1.26). Catalysed by alpha-glucosidase: RQP18_11575; beta-fructofuranosidase: RQP18_10480.
- Links UDP-glucose and UDP-6-sulfoquinovose. UDP-glucose + Sulfite <=> UDP-6-sulfoquinovose + H2O (R05775, EC 3.13.1.1). Catalysed by UDP-sulfoquinovose synthase: RQP18_01360.
- Enzyme N6-(dihydrolipoyl)lysine + NAD+ <=> Enzyme N6-(lipoyl)lysine + NADH + H+ (R07618, EC 1.8.1.4). Catalysed by dihydrolipoyl dehydrogenase: lpdA.

## Other genes on the map
- plsX (RQP18_05000): phosphate acyltransferase [K03621; EC 2.3.1.274]

## Modules complete in this genome
- Valine/isoleucine biosynthesis, pyruvate => valine / 2-oxobutanoate => isoleucine (M00019)
- Cysteine biosynthesis, serine => cysteine (M00021)
- Shikimate pathway, phosphoenolpyruvate + erythrose-4P => chorismate (M00022)
- Riboflavin biosynthesis, plants and bacteria, GTP => riboflavin/FMN/FAD (M00125)
- Menaquinone biosynthesis, chorismate (+ polyprenyl-PP) => menaquinol (M00116)
- Pantothenate biosynthesis, valine/L-aspartate => pantothenate (M00119)
- C5 isoprenoid biosynthesis, non-mevalonate pathway (M00096)
- Leucine biosynthesis, 2-oxoisovalerate => 2-oxoisocaproate (M00432)
